Cell wall biosynthesis in Escherichia coli P0304816 11
Subsystem of AGORA2 Escherichia coli P0304816 11, a genome-scale metabolic model of Escherichia coli P0304816 11, version 2.01. It holds 36 reactions and 24 genes.

1. Ethanolamine ammonia-lyase (ETHAAL), EC 4.3.1.7
   Ethanolamine => Acetaldehyde + Ammonium  (cytosol)
   Genes: ECP030481611_RS15710 or ECP030481611_RS15705

2. glucosamine-1-phosphate N-acetyltransferase (G1PACT), EC 2.3.1.157
   Acetyl-CoA + D-Glucosamine 1-phosphate => N-Acetyl-D-glucosamine 1-phosphate + CoA + H+  (cytosol)
   Genes: 1116187.3.4410_5_4.peg

3. glutamine synthetase (uaaAgld) (GLNSP1), EC 6.3.1.2
   ATP + Ammonium + Undecaprenyl-diphospho-N-acetylmuramoyl-(N-acetylglucosamine)-L-alanyl-D-glutamyl-L-lysyl-D-alanyl-D-alanine => ADP + H+ + phosphate + Undecaprenyl-diphospho-N-acetylmuramoyl-(N-acetylglucosamine)-L-alanyl-D-glutaminyl-L-lysyl-D-alanyl-D-alanine  (cytosol)
   Genes: ECP030481611_RS23175

4. 3-hydroxybutyryl-CoA dehydrogenase (HBCD), EC 1.1.1.157
   3-hydroxyadipyl-CoA + NAD+ => 2 H+ + NADH + 3-Oxoadipyl-CoA  (cytosol)

5. Hexadecanoyl(palmitoyl)-glycerol-3-phosphate O-acyltransferase (HDG3PACT)
   Glycerol 3-phosphate + fa6coa,Iso-C16:0 CoA Isohexadecanoyl-CoA <=> 1-hexadecanoyl-sn-glycerol 3-phosphate + CoA  (cytosol)
   Genes: ECP030481611_RS24100 or (ECP030481611_RS19235 and ECP030481611_RS08340)

6. phosphoglucosamine mutase (PGAMT), EC 5.4.2.10
   D-Glucosamine 1-phosphate <=> D-Glucosamine 6-phosphate  (cytosol)
   Genes: 1116187.3.3887_3.peg

7. Stearoyl-glycerol-3-phosphate O-acyltransferase (SGAT)
   Glycerol 3-phosphate + Stearoyl-CoA (n-C18:0CoA) => 1-octadecanoyl-sn-glycerol 3-phosphate + CoA  (cytosol)
   Genes: ECP030481611_RS24100 or (ECP030481611_RS08340 and ECP030481611_RS19235)

8. Tetradecanoyl-CoA(myristoyl)-glycerol-3-phosphate O-acyltransferase (TDG3PACT)
   Glycerol 3-phosphate + Tetradecanoyl-CoA (n-C14:0CoA) <=> 1-tetradecanoyl-sn-glycerol 3-phosphate + CoA  (cytosol)
   Genes: ECP030481611_RS24100 or (ECP030481611_RS08340 and ECP030481611_RS19235)

9. dTDP-4-amino-4,6-dideoxy-D-glucose transaminase (TDPAGTA), EC 2.6.1.59
   dTDP-4-dehydro-6-deoxy-alpha-D-glucose(2-) + L-glutamate => 2-Oxoglutarate + dTDP-4-amino-4,6-dideoxy-D-galactose  (cytosol)
   Genes: ECP030481611_RS22750

10. dTDP-4-amino-4,6-dideoxy-D-glucose acetyltransferase (TDPADGAT), EC 2.3.1.210
   Acetyl-CoA + dTDP-4-amino-4,6-dideoxy-D-galactose => CoA + dTDP-4-acetamido-4,6-dideoxy-D-galactose + H+  (cytosol)
   Genes: ECP030481611_RS22745

11. DTDP-4-Dehydrorhamnose 3, 5-Epimerase (TDPDRE), EC 5.1.3.13
   dTDP-4-dehydro-6-deoxy-alpha-D-glucose(2-) => dTDP-4-dehydro-6-deoxy-L-mannose(2-)  (cytosol)
   Genes: ECP030481611_RS13625

12. myristoyl-lipoteichoic acid synthesis (n=24), linked, N-acetylglucosamine substituted (TECA5S140), EC 2.7.8.-
   Myristoyllipoteichoic acid (n=24), linked, unsubstituted + 24 UDP-N-acetyl-alpha-D-glucosamine(2-) <=> 24 H+ + Myristoyllipoteichoic acid (n=24), linked, N-acetyl-D-glucosamine + 24 UDP  (cytosol)
   Genes: ECP030481611_RS22715

13. palmitoyl-lipoteichoic acid synthesis (n=24), linked, N-acetylglucosamine substituted (TECA5S160), EC 2.7.8.-
   Palmitoyllipoteichoic acid (n=24), linked, unsubstituted + 24 UDP-N-acetyl-alpha-D-glucosamine(2-) <=> 24 H+ + Palmitoyllipoteichoic acid (n=24), linked, N-acetyl-D-glucosamine + 24 UDP  (cytosol)
   Genes: ECP030481611_RS22715

14. stearoyl-lipoteichoic acid synthesis (n=24), linked, N-acetylglucosamine substituted (TECA5S180), EC 2.7.8.-
   Stearoyllipoteichoic acid (n=24), linked, unsubstituted + 24 UDP-N-acetyl-alpha-D-glucosamine(2-) <=> 24 H+ + Stearoyllipoteichoic acid (n=24), linked, N-acetyl-D-glucosamine + 24 UDP  (cytosol)
   Genes: ECP030481611_RS22715

15. anteisopentadecanoyl-lipoteichoic acid synthesis (n=24), linked, N-acetylglucosamine substituted (TECA5SAI15), EC 2.7.8.-
   Anteisopentadecanoyllipoteichoic acid (n=24), linked, unsubstituted + 24 UDP-N-acetyl-alpha-D-glucosamine(2-) <=> Anteisopentadecanoyllipoteichoic acid (n=24), linked, N-acetyl-D-glucosamine + 24 H+ + 24 UDP  (cytosol)
   Genes: ECP030481611_RS22715

16. anteisoheptadecanoyl-lipoteichoic acid synthesis (n=24), linked, N-acetylglucosamine substituted (TECA5SAI17), EC 2.7.8.-
   Anteisoheptadecanoyllipoteichoic acid (n=24), linked, unsubstituted + 24 UDP-N-acetyl-alpha-D-glucosamine(2-) <=> Anteisoheptadecanoyllipoteichoic acid (n=24), linked, N-acetyl-D-glucosamine + 24 H+ + 24 UDP  (cytosol)
   Genes: ECP030481611_RS22715

17. isotetradecanoyl-lipoteichoic acid synthesis (n=24), linked, N-acetylglucosamine substituted (TECA5SI14), EC 2.7.8.-
   Isotetradecanoyllipoteichoic acid (n=24), linked, unsubstituted + 24 UDP-N-acetyl-alpha-D-glucosamine(2-) <=> 24 H+ + Isotetradecanoyllipoteichoic acid (n=24), linked, N-acetyl-D-glucosamine + 24 UDP  (cytosol)
   Genes: ECP030481611_RS22715

18. isopentadecanoyl-lipoteichoic acid synthesis (n=24), linked, N-acetylglucosamine substituted (TECA5SI15), EC 2.7.8.-
   Isopentadecanoyllipoteichoic acid (n=24), linked, unsubstituted + 24 UDP-N-acetyl-alpha-D-glucosamine(2-) <=> 24 H+ + Isopentadecanoyllipoteichoic acid (n=24), linked, N-acetyl-D-glucosamine + 24 UDP  (cytosol)
   Genes: ECP030481611_RS22715

19. isohexadecanoyl-lipoteichoic acid synthesis (n=24), linked, N-acetylglucosamine substituted (TECA5SI16), EC 2.7.8.-
   Isohexadecanoyllipoteichoic acid (n=24), linked, unsubstituted + 24 UDP-N-acetyl-alpha-D-glucosamine(2-) <=> 24 H+ + Isohexadecanoyllipoteichoic acid (n=24), linked, N-acetyl-D-glucosamine + 24 UDP  (cytosol)
   Genes: ECP030481611_RS22715

20. isoheptadecanoyl-lipoteichoic acid synthesis (n=24), linked, N-acetylglucosamine substituted (TECA5SI17), EC 2.7.8.-
   Isoheptadecanoyllipoteichoic acid (n=24), linked, unsubstituted + 24 UDP-N-acetyl-alpha-D-glucosamine(2-) <=> 24 H+ + Isoheptadecanoyllipoteichoic acid (n=24), linked, N-acetyl-D-glucosamine + 24 UDP  (cytosol)
   Genes: ECP030481611_RS22715

21. UDP-N-acetylenolpyruvoylglucosamine reductase (UAPGR), EC 1.1.1.158
   H+ + NADPH + UDP-N-acetyl-3-O-(1-carboxyvinyl)-D-glucosamine => NADP+ + UDP-N-acetylmuramate  (cytosol)
   Genes: ECP030481611_RS03180

22. UDP-N-acetylmuramoyl-L-alanine synthetase (UAMAS), EC 6.3.2.8
   L-alanine + ATP + UDP-N-acetylmuramate => ADP + H+ + phosphate + UDP-N-acetylmuramoyl-L-alanine  (cytosol)
   Genes: ECP030481611_RS02605

23. UDP-N-acetylmuramoyl-L-alanyl-D-glutamate synthetase (UAMAGS), EC 6.3.2.9
   ATP + D-Glutamate + UDP-N-acetylmuramoyl-L-alanine => ADP + H+ + phosphate + UDP-N-acetylmuramoyl-L-alanyl-D-glutamate  (cytosol)
   Genes: ECP030481611_RS02590

24. UDP-N-acetylmuramoyl-L-alanyl-D-glutamyl-meso-2,6-diaminopimelate synthetase (UAAGDS), EC 6.3.2.13
   meso-2,6-Diaminoheptanedioate + ATP + UDP-N-acetylmuramoyl-L-alanyl-D-glutamate => ADP + H+ + phosphate + UDP-N-acetylmuramoyl-L-alanyl-D-gamma-glutamyl-meso-2,6-diaminopimelate  (cytosol)
   Genes: ECP030481611_RS02575

25. UDP-N-acetylmuramoyl-L-alanyl-D-glutamyl-meso-2,6-diaminopimeloyl-D-alanyl-D-alanine synthetase (UGMDDS), EC 6.3.2.15
   D-Alanyl-D-alanine + ATP + UDP-N-acetylmuramoyl-L-alanyl-D-gamma-glutamyl-meso-2,6-diaminopimelate => ADP + H+ + phosphate + UDP-N-acetylmuramoyl-L-alanyl-D-glutamyl-meso-2,6-diaminopimeloyl-D-alanyl-D-alanine  (cytosol)

26. phospho-N-acetylmuramoyl-pentapeptide-transferase (meso-2,6-diaminopimelate) (PAPPT3), EC 2.7.8.13
   Undecaprenyl phosphate + UDP-N-acetylmuramoyl-L-alanyl-D-glutamyl-meso-2,6-diaminopimeloyl-D-alanyl-D-alanine => Undecaprenyl-diphospho-N-acetylmuramoyl-L-alanyl-D-glutamyl-meso-2,6-diaminopimeloyl-D-alanyl-D-alanine + UMP  (cytosol)
   Genes: ECP030481611_RS02585

27. UDP-N-acetylglucosamine-N-acetylmuramyl-(pentapeptide)pyrophosphoryl-undecaprenol N-acetylglucosamine transferase (UAGPT3), EC 2.4.1.227
   UDP-N-acetyl-alpha-D-glucosamine(2-) + Undecaprenyl-diphospho-N-acetylmuramoyl-L-alanyl-D-glutamyl-meso-2,6-diaminopimeloyl-D-alanyl-D-alanine => H+ + Undecaprenyl-diphospho-N-acetylmuramoyl-(N-acetylglucosamine)-L-ala-D-glu-meso-2,6-diaminopimeloyl-D-ala-D-ala + UDP  (cytosol)
   Genes: ECP030481611_RS02600

28. glutamine synthetase (uaagmda) (GLNSP3), EC 6.3.1.2
   ATP + Ammonium + Undecaprenyl-diphospho-N-acetylmuramoyl-(N-acetylglucosamine)-L-ala-D-glu-meso-2,6-diaminopimeloyl-D-ala-D-ala => ADP + H+ + phosphate + Undecaprenyl-diphospho-N-acetylmuramoyl-(N-acetylglucosamine)-L-alanyl-D-glutaminyl-meso-2,6-diaminopimeloyl-D-alanyl-D-alanine  (cytosol)
   Genes: ECP030481611_RS23175

29. Peptidoglycan subunit synthesis (PEPGLY)
   Peptidoglycan polymer (n-1 subunits) + H+ + Undecaprenyl-diphospho-N-acetylmuramoyl-(N-acetylglucosamine)-L-ala-D-glu-meso-2,6-diaminopimeloyl-D-ala-D-ala => Peptidoglycan polymer (n subunits) + CO2 + Undecaprenyl diphosphate  (cytosol)
   Genes: ECP030481611_RS02900 or ECP030481611_RS28585 or ECP030481611_RS20675

30. undecaprenyl-diphosphatase (UDCPDP), EC 3.6.1.27
   H2O + Undecaprenyl diphosphate => H+ + phosphate + Undecaprenyl phosphate  (cytosol)
   Genes: ECP030481611_RS19225

31. UDP-N-acetylglucosamine:undecaprenylphosphate N-acetylglucosamine -1-phosphate transferase (ACGAMT), EC 2.7.8.33
   UDP-N-acetyl-alpha-D-glucosamine(2-) + Undecaprenyl phosphate => UMP + Undecaprenyl diphospho N-acetyl-glucosamine  (cytosol)
   Genes: ECP030481611_RS22715

32. phospho-N-acetylmuramoyl-pentapeptide-transferase (gamma-glutamate) (PAPPT2), EC 2.7.8.13
   UDP-N-acetylmuramoyl-L-alanyl-gamma-D-glutamyl-L-lysyl-D-alanyl-D-alanine + Undecaprenyl phosphate => Undecaprenyl-diphospho-N-acetylmuramoyl-L-alanyl-gamma-D-glutamyl-L-lysyl-D-alanyl-D-alanine + UMP  (cytosol)
   Genes: ECP030481611_RS02585

33. UDP-N-acetylglucosamine-N-acetylmuramyl-(pentapeptide)pyrophosphoryl-undecaprenol N-acetylglucosamine transferase (UAGPT2), EC 2.4.1.227
   Undecaprenyl-diphospho-N-acetylmuramoyl-L-alanyl-gamma-D-glutamyl-L-lysyl-D-alanyl-D-alanine + UDP-N-acetyl-alpha-D-glucosamine(2-) => H+ + Undecaprenyl-diphospho-N-acetylmuramoyl-(N-acetylglucosamine)-L-alanyl-gamma-D-glutamyl-L-lysyl-D-alanyl-D-alanine + UDP  (cytosol)
   Genes: ECP030481611_RS02600

34. glutamine synthetase (uaaGgla) (GLNSP2), EC 6.3.1.2
   ATP + Ammonium + Undecaprenyl-diphospho-N-acetylmuramoyl-(N-acetylglucosamine)-L-alanyl-gamma-D-glutamyl-L-lysyl-D-alanyl-D-alanine => ADP + H+ + phosphate + Undecaprenyl-diphospho-N-acetylmuramoyl-(N-acetylglucosamine)-L-alanyl-D-isoglutaminyl-L-lysyl-D-alanyl-D-alanine  (cytosol)
   Genes: ECP030481611_RS23175

35. Undecaprenyl diphosphate synthase (UDCPDPS), EC 2.5.1.31
   Farnesyl diphosphate + 8 Isopentenyl diphosphate => 8 Diphosphate + Undecaprenyl diphosphate  (cytosol)
   Genes: ECP030481611_RS03015

36. URFGTT, EC 2.1.1.-
   2-Octaprenyl-6-methoxy-1,4-benzoquinone + S-Adenosyl-L-methionine => 2-Octaprenyl-3-methyl-6-methoxy-1,4-benzoquinone + S-Adenosyl-L-homocysteine + H+  (cytosol)
   Genes: 1116187.3.4507_13.peg